Transport, Mitochondrial in an organism or community that the file does not name
Subsystem of model (segrelab/GEM-atcc27126), a genome-scale metabolic model of an organism or community that the file does not name. It holds 4 reactions and 3 genes.
The model file names no subsystems; reactions are grouped by the subsystem or pathway that their identifiers have in BiGG, VMH, KEGG or MetaCyc, so a group may be only a fragment of its pathway.

1. Ammonia transport via diffusion
   NH3 [extracellular space] <=> NH3 [cytosol]
   Genes: MASE_RS08485 and MASE_RS01565

2. Inorganic phosphate transporter, EC 2.A.20.-.-
   Phosphate [cytosol] + H+ [cytosol] => Phosphate [extracellular space] + H+ [extracellular space]
   Genes: MASE_RS03645

3. ethanol transport via diffusion (extracellular to periplasm)
   Ethanol [cytosol] <=> Ethanol [extracellular space]

4. acetaldehyde transport via diffusion (extracellular to periplasm)
   Acetaldehyde [cytosol] <=> Acetaldehyde [extracellular space]

Genes: MASE_RS08485, MASE_RS01565, MASE_RS03645